bin26_SPAdes_re-assembly_contigs.fa_assembly.RAST.mdl (vicru93/Community-scale-metabolic-modelling-in-AD): Reactions with no subsystem (part 2 of 2)
Organism: an organism or community that the file does not name
110 reactions and 240 genes.

51. 14-methyl-trans-hexa-dec-2-enoyl-ACP:NAD+ oxidoreductase (A-specific) (rxn05438_c0), EC 1.3.1.0
   NADH + H+ + 14-methyl-trans-hexa-dec-2-enoyl-ACP => NAD + 14-methyl-hexa-decanoyl-ACP  (cytosol)
   Genes: bin26_SPAdes_re-assembly_contigs.fa_assembly.RAST.CDS.882_mRNA and bin26_SPAdes_re-assembly_contigs.fa_assembly.RAST.CDS.882

52. aminopeptidase (rxn12643_c0), EC 3.4.13.18
   H2O + Ala-Leu => L-Alanine + L-Leucine  (cytosol)
   Genes: (bin26_SPAdes_re-assembly_contigs.fa_assembly.RAST.CDS.2229_mRNA and bin26_SPAdes_re-assembly_contigs.fa_assembly.RAST.CDS.2229) or (bin26_SPAdes_re-assembly_contigs.fa_assembly.RAST.CDS.362 and bin26_SPAdes_re-assembly_contigs.fa_assembly.RAST.CDS.362_mRNA)

53. 15-methyl-3-hydroxy-hexa-decanoyl-ACP hydro-lyase (rxn05406_c0), EC 4.2.1.0
   15-methyl-3-hydroxy-hexa-decanoyl-ACP <=> H2O + 15-methyl-trans-hexa-dec-2-enoyl-ACP  (cytosol)
   Genes: bin26_SPAdes_re-assembly_contigs.fa_assembly.RAST.CDS.3102_mRNA and bin26_SPAdes_re-assembly_contigs.fa_assembly.RAST.CDS.3102

54. 15-methyl-trans-hexa-dec-2-enoyl-ACP:NAD+ oxidoreductase (A-specific) (rxn05444_c0), EC 1.3.1.0
   NADH + H+ + 15-methyl-trans-hexa-dec-2-enoyl-ACP => NAD + 15-methyl-hexa-decanoyl-ACP  (cytosol)
   Genes: bin26_SPAdes_re-assembly_contigs.fa_assembly.RAST.CDS.882_mRNA and bin26_SPAdes_re-assembly_contigs.fa_assembly.RAST.CDS.882

55. FACOAL170(anteiso) (rxn05251_c0), EC 6.2.1.3
   ATP + CoA + fa12 => PPi + AMP + fa12coa  (cytosol)
   Genes: bin26_SPAdes_re-assembly_contigs.fa_assembly.RAST.CDS.2914_mRNA and bin26_SPAdes_re-assembly_contigs.fa_assembly.RAST.CDS.2121_mRNA and bin26_SPAdes_re-assembly_contigs.fa_assembly.RAST.CDS.2121 and bin26_SPAdes_re-assembly_contigs.fa_assembly.RAST.CDS.2515 and bin26_SPAdes_re-assembly_contigs.fa_assembly.RAST.CDS.390_mRNA and bin26_SPAdes_re-assembly_contigs.fa_assembly.RAST.CDS.1338 and bin26_SPAdes_re-assembly_contigs.fa_assembly.RAST.CDS.2300_mRNA and bin26_SPAdes_re-assembly_contigs.fa_assembly.RAST.CDS.2489_mRNA and bin26_SPAdes_re-assembly_contigs.fa_assembly.RAST.CDS.1338_mRNA and bin26_SPAdes_re-assembly_contigs.fa_assembly.RAST.CDS.1075_mRNA and bin26_SPAdes_re-assembly_contigs.fa_assembly.RAST.CDS.1075 and bin26_SPAdes_re-assembly_contigs.fa_assembly.RAST.CDS.2489 and bin26_SPAdes_re-assembly_contigs.fa_assembly.RAST.CDS.1459_mRNA and bin26_SPAdes_re-assembly_contigs.fa_assembly.RAST.CDS.2300 and bin26_SPAdes_re-assembly_contigs.fa_assembly.RAST.CDS.1459 and bin26_SPAdes_re-assembly_contigs.fa_assembly.RAST.CDS.2071_mRNA and bin26_SPAdes_re-assembly_contigs.fa_assembly.RAST.CDS.2071 and bin26_SPAdes_re-assembly_contigs.fa_assembly.RAST.CDS.390 and bin26_SPAdes_re-assembly_contigs.fa_assembly.RAST.CDS.2914 and bin26_SPAdes_re-assembly_contigs.fa_assembly.RAST.CDS.2515_mRNA

56. isohexadecanoyl-Diacylglycerol kinase (rxn10258_c0), EC 2.7.1.107
   ATP + 1,2-Diisohexadecanoyl-sn-glycerol => ADP + 1,2-diisohexadecanoyl-sn-glycerol 3-phosphate  (cytosol)
   Genes: bin26_SPAdes_re-assembly_contigs.fa_assembly.RAST.CDS.663 and bin26_SPAdes_re-assembly_contigs.fa_assembly.RAST.CDS.663_mRNA

57. isohexadecanoyl-phosphatidate cytidylyltransferase (rxn10225_c0), EC 2.7.7.41
   CTP + 1,2-diisohexadecanoyl-sn-glycerol 3-phosphate => PPi + H+ + CDP-1,2-diisohexadecanoylglycerol  (cytosol)
   Genes: bin26_SPAdes_re-assembly_contigs.fa_assembly.RAST.CDS.1576_mRNA and bin26_SPAdes_re-assembly_contigs.fa_assembly.RAST.CDS.1576

58. isohexadecanoyl-CDPdiacylglycerol:sn-glycerol-3-phosphate 3-phosphatidyltransferase (rxn10264_c0), EC 2.7.8.5
   Glycerol-3-phosphate + CDP-1,2-diisohexadecanoylglycerol <=> CMP + Diisohexadecanoylphosphatidylglycerophosphate  (cytosol)
   Genes: bin26_SPAdes_re-assembly_contigs.fa_assembly.RAST.CDS.1298 and bin26_SPAdes_re-assembly_contigs.fa_assembly.RAST.CDS.3343 and bin26_SPAdes_re-assembly_contigs.fa_assembly.RAST.CDS.1298_mRNA and bin26_SPAdes_re-assembly_contigs.fa_assembly.RAST.CDS.3343_mRNA

59. isoheptadecanoyl-Diacylglycerol kinase (rxn10253_c0), EC 2.7.1.107
   ATP + 1,2-Diisoheptadecanoyl-sn-glycerol <=> ADP + 1,2-diisoheptadecanoyl-sn-glycerol 3-phosphate  (cytosol)
   Genes: bin26_SPAdes_re-assembly_contigs.fa_assembly.RAST.CDS.663 and bin26_SPAdes_re-assembly_contigs.fa_assembly.RAST.CDS.663_mRNA

60. isoheptadecanoyl-phosphatidate cytidylyltransferase (rxn10220_c0), EC 2.7.7.41
   CTP + 1,2-diisoheptadecanoyl-sn-glycerol 3-phosphate => PPi + H+ + CDP-1,2-diisoheptadecanoylglycerol  (cytosol)
   Genes: bin26_SPAdes_re-assembly_contigs.fa_assembly.RAST.CDS.1576_mRNA and bin26_SPAdes_re-assembly_contigs.fa_assembly.RAST.CDS.1576

61. isoheptadecanoyl-CDPdiacylglycerol:sn-glycerol-3-phosphate 3-phosphatidyltransferase (rxn10259_c0), EC 2.7.8.5
   Glycerol-3-phosphate + CDP-1,2-diisoheptadecanoylglycerol <=> CMP + Diisoheptadecanoylphosphatidylglycerophosphate  (cytosol)
   Genes: bin26_SPAdes_re-assembly_contigs.fa_assembly.RAST.CDS.1298 and bin26_SPAdes_re-assembly_contigs.fa_assembly.RAST.CDS.3343 and bin26_SPAdes_re-assembly_contigs.fa_assembly.RAST.CDS.1298_mRNA and bin26_SPAdes_re-assembly_contigs.fa_assembly.RAST.CDS.3343_mRNA

62. 10-methyl-3-hydroxy-dodecanoyl-ACP hydro-lyase (rxn05373_c0), EC 4.2.1.0
   10-methyl-3-hydroxy-dodecanoyl-ACP <=> H2O + 10-methyl-trans-dodec-2-enoyl-ACP  (cytosol)
   Genes: bin26_SPAdes_re-assembly_contigs.fa_assembly.RAST.CDS.3102_mRNA and bin26_SPAdes_re-assembly_contigs.fa_assembly.RAST.CDS.3102

63. 10-methyl-trans-dodec-2-enoyl-ACP:NAD+ oxidoreductase (A-specific) (rxn05436_c0), EC 1.3.1.0
   NADH + H+ + 10-methyl-trans-dodec-2-enoyl-ACP => NAD + 10-methyl-dodecanoyl-ACP  (cytosol)
   Genes: bin26_SPAdes_re-assembly_contigs.fa_assembly.RAST.CDS.882_mRNA and bin26_SPAdes_re-assembly_contigs.fa_assembly.RAST.CDS.882

64. 3-Oxooctodecanoyl-ACP:malonyl-[acyl-carrier-protein] C-acyltransferase (decarboxylating) (rxn05460_c0), EC 2.3.1.0
   hexadecanoyl-acp + Malonyl-acyl-carrierprotein- => CO2 + ACP + 3-Oxooctodecanoyl-ACP  (cytosol)
   Genes: bin26_SPAdes_re-assembly_contigs.fa_assembly.RAST.CDS.2693 and bin26_SPAdes_re-assembly_contigs.fa_assembly.RAST.CDS.2693_mRNA

65. 3-Hydroxyoctodecanoyl-ACP:NADP+ oxidoreductase (rxn05461_c0), EC 1.1.1.0
   NADPH + H+ + 3-Oxooctodecanoyl-ACP <=> NADP + 3-Hydroxyoctodecanoyl-ACP  (cytosol)
   Genes: bin26_SPAdes_re-assembly_contigs.fa_assembly.RAST.CDS.2690

66. trans-Octodec-2-enoyl-ACP hydro-lyase (rxn05462_c0), EC 4.2.1.0
   3-Hydroxyoctodecanoyl-ACP <=> H2O + trans-Octodec-2-enoyl-ACP  (cytosol)
   Genes: bin26_SPAdes_re-assembly_contigs.fa_assembly.RAST.CDS.3102_mRNA and bin26_SPAdes_re-assembly_contigs.fa_assembly.RAST.CDS.3102

67. trans-Octodec-2-enoyl-ACP:NAD+ oxidoreductase (A-specific) (rxn05464_c0), EC 1.3.1.0
   NADH + H+ + trans-Octodec-2-enoyl-ACP => NAD + Octodecanoyl-ACP  (cytosol)
   Genes: bin26_SPAdes_re-assembly_contigs.fa_assembly.RAST.CDS.882_mRNA and bin26_SPAdes_re-assembly_contigs.fa_assembly.RAST.CDS.882

68. stearyl-ACP:[acyl-carrier-protein] transferase (rxn05459_c0), EC 2.3.1.3
   CoA + H+ + Octodecanoyl-ACP => strcoa + ACP  (cytosol)

69. stearoyl-1-acylglycerol-3-phosphate O-acyltransferase (rxn10213_c0), EC 2.3.1.51
   1-octadecanoyl-sn-glycerol 3-phosphate + H+ + strcoa => CoA + 1,2-dioctadecanoyl-sn-glycerol 3-phosphate  (cytosol)

70. isopentadecanoyl-lipoteichoic acid synthesis (n=24), linked, N-acetylglucosamine substituted (rxn10313_c0), EC 2.7.8.-
   24 UDP-N-acetylglucosamine + Isopentadecanoyllipoteichoic acid (n=24), linked, unsubstituted <=> 24 UDP + Isopentadecanoyllipoteichoic acid (n=24), linked, N-acetyl-D-glucosamine  (cytosol)
   Genes: bin26_SPAdes_re-assembly_contigs.fa_assembly.RAST.CDS.2619 and bin26_SPAdes_re-assembly_contigs.fa_assembly.RAST.CDS.2619_mRNA

71. anteisopentadecanoyl-Diacylglycerol kinase (rxn10257_c0), EC 2.7.1.107
   ATP + 1,2-Dianteisopentadecanoyl-sn-glycerol <=> ADP + 1,2-dianteisopentadecanoyl-sn-glycerol 3-phosphate  (cytosol)
   Genes: bin26_SPAdes_re-assembly_contigs.fa_assembly.RAST.CDS.663 and bin26_SPAdes_re-assembly_contigs.fa_assembly.RAST.CDS.663_mRNA

72. anteisopentadecanoyl-phosphatidate cytidylyltransferase (rxn10224_c0), EC 2.7.7.41
   CTP + 1,2-dianteisopentadecanoyl-sn-glycerol 3-phosphate => PPi + H+ + CDP-1,2-dianteisopentadecanoylglycerol  (cytosol)
   Genes: bin26_SPAdes_re-assembly_contigs.fa_assembly.RAST.CDS.1576_mRNA and bin26_SPAdes_re-assembly_contigs.fa_assembly.RAST.CDS.1576

73. anteisopentadecanoyl-CDPdiacylglycerol:sn-glycerol-3-phosphate 3-phosphatidyltransferase (rxn10263_c0), EC 2.7.8.5
   Glycerol-3-phosphate + CDP-1,2-dianteisopentadecanoylglycerol <=> CMP + Dianteisopentadecanoylphosphatidylglycerophosphate  (cytosol)
   Genes: bin26_SPAdes_re-assembly_contigs.fa_assembly.RAST.CDS.1298 and bin26_SPAdes_re-assembly_contigs.fa_assembly.RAST.CDS.3343 and bin26_SPAdes_re-assembly_contigs.fa_assembly.RAST.CDS.1298_mRNA and bin26_SPAdes_re-assembly_contigs.fa_assembly.RAST.CDS.3343_mRNA

74. DNA synthesis (rxn05294_c0)
   0.516638 dATP + 0.516638 dGTP + 0.516638 dCTP + 0.516638 TTP => DNA + 2.06655 PPi  (cytosol)
   Genes: bin26_SPAdes_re-assembly_contigs.fa_assembly.RAST.CDS.1311_mRNA and bin26_SPAdes_re-assembly_contigs.fa_assembly.RAST.CDS.661 and bin26_SPAdes_re-assembly_contigs.fa_assembly.RAST.CDS.1864_mRNA and bin26_SPAdes_re-assembly_contigs.fa_assembly.RAST.CDS.1548 and bin26_SPAdes_re-assembly_contigs.fa_assembly.RAST.CDS.1387_mRNA and bin26_SPAdes_re-assembly_contigs.fa_assembly.RAST.CDS.1396 and bin26_SPAdes_re-assembly_contigs.fa_assembly.RAST.CDS.1875 and bin26_SPAdes_re-assembly_contigs.fa_assembly.RAST.CDS.1387 and bin26_SPAdes_re-assembly_contigs.fa_assembly.RAST.CDS.256 and bin26_SPAdes_re-assembly_contigs.fa_assembly.RAST.CDS.2268 and bin26_SPAdes_re-assembly_contigs.fa_assembly.RAST.CDS.1311 and bin26_SPAdes_re-assembly_contigs.fa_assembly.RAST.CDS.660_mRNA and bin26_SPAdes_re-assembly_contigs.fa_assembly.RAST.CDS.1862_mRNA and bin26_SPAdes_re-assembly_contigs.fa_assembly.RAST.CDS.1864 and bin26_SPAdes_re-assembly_contigs.fa_assembly.RAST.CDS.965 and bin26_SPAdes_re-assembly_contigs.fa_assembly.RAST.CDS.2270 and bin26_SPAdes_re-assembly_contigs.fa_assembly.RAST.CDS.2295_mRNA and bin26_SPAdes_re-assembly_contigs.fa_assembly.RAST.CDS.661_mRNA and bin26_SPAdes_re-assembly_contigs.fa_assembly.RAST.CDS.1862 and bin26_SPAdes_re-assembly_contigs.fa_assembly.RAST.CDS.1396_mRNA and bin26_SPAdes_re-assembly_contigs.fa_assembly.RAST.CDS.256_mRNA and bin26_SPAdes_re-assembly_contigs.fa_assembly.RAST.CDS.660 and bin26_SPAdes_re-assembly_contigs.fa_assembly.RAST.CDS.1875_mRNA and bin26_SPAdes_re-assembly_contigs.fa_assembly.RAST.CDS.2295 and bin26_SPAdes_re-assembly_contigs.fa_assembly.RAST.CDS.2268_mRNA and bin26_SPAdes_re-assembly_contigs.fa_assembly.RAST.CDS.965_mRNA and bin26_SPAdes_re-assembly_contigs.fa_assembly.RAST.CDS.2270_mRNA and bin26_SPAdes_re-assembly_contigs.fa_assembly.RAST.CDS.1548_mRNA

75. FACOAL140(ISO) (rxn05247_c0), EC 6.2.1.3
   ATP + CoA + fa1 => PPi + AMP + fa1coa  (cytosol)
   Genes: bin26_SPAdes_re-assembly_contigs.fa_assembly.RAST.CDS.2914_mRNA and bin26_SPAdes_re-assembly_contigs.fa_assembly.RAST.CDS.2121_mRNA and bin26_SPAdes_re-assembly_contigs.fa_assembly.RAST.CDS.2121 and bin26_SPAdes_re-assembly_contigs.fa_assembly.RAST.CDS.2515 and bin26_SPAdes_re-assembly_contigs.fa_assembly.RAST.CDS.390_mRNA and bin26_SPAdes_re-assembly_contigs.fa_assembly.RAST.CDS.1338 and bin26_SPAdes_re-assembly_contigs.fa_assembly.RAST.CDS.2300_mRNA and bin26_SPAdes_re-assembly_contigs.fa_assembly.RAST.CDS.2489_mRNA and bin26_SPAdes_re-assembly_contigs.fa_assembly.RAST.CDS.1338_mRNA and bin26_SPAdes_re-assembly_contigs.fa_assembly.RAST.CDS.1075_mRNA and bin26_SPAdes_re-assembly_contigs.fa_assembly.RAST.CDS.1075 and bin26_SPAdes_re-assembly_contigs.fa_assembly.RAST.CDS.2489 and bin26_SPAdes_re-assembly_contigs.fa_assembly.RAST.CDS.1459_mRNA and bin26_SPAdes_re-assembly_contigs.fa_assembly.RAST.CDS.2300 and bin26_SPAdes_re-assembly_contigs.fa_assembly.RAST.CDS.1459 and bin26_SPAdes_re-assembly_contigs.fa_assembly.RAST.CDS.2071_mRNA and bin26_SPAdes_re-assembly_contigs.fa_assembly.RAST.CDS.2071 and bin26_SPAdes_re-assembly_contigs.fa_assembly.RAST.CDS.390 and bin26_SPAdes_re-assembly_contigs.fa_assembly.RAST.CDS.2914 and bin26_SPAdes_re-assembly_contigs.fa_assembly.RAST.CDS.2515_mRNA

76. beta-glucosidase (methyl-alpha-D-glucoside) (rxn09978_c0), EC 3.2.1.21
   H2O + alpha-Methyl-D-glucoside <=> D-Glucose + Methanol  (cytosol)
   Genes: bin26_SPAdes_re-assembly_contigs.fa_assembly.RAST.CDS.2199 and bin26_SPAdes_re-assembly_contigs.fa_assembly.RAST.CDS.2199_mRNA and bin26_SPAdes_re-assembly_contigs.fa_assembly.RAST.CDS.2998 and bin26_SPAdes_re-assembly_contigs.fa_assembly.RAST.CDS.2245 and bin26_SPAdes_re-assembly_contigs.fa_assembly.RAST.CDS.184_mRNA and bin26_SPAdes_re-assembly_contigs.fa_assembly.RAST.CDS.321 and bin26_SPAdes_re-assembly_contigs.fa_assembly.RAST.CDS.1349_mRNA and bin26_SPAdes_re-assembly_contigs.fa_assembly.RAST.CDS.321_mRNA and bin26_SPAdes_re-assembly_contigs.fa_assembly.RAST.CDS.2245_mRNA and bin26_SPAdes_re-assembly_contigs.fa_assembly.RAST.CDS.2998_mRNA and bin26_SPAdes_re-assembly_contigs.fa_assembly.RAST.CDS.1349 and bin26_SPAdes_re-assembly_contigs.fa_assembly.RAST.CDS.184

77. beta-glucosidase (rxn09979_c0), EC 3.2.1.21
   H2O + beta-Methylglucoside <=> D-Glucose + Methanol  (cytosol)
   Genes: bin26_SPAdes_re-assembly_contigs.fa_assembly.RAST.CDS.2199 and bin26_SPAdes_re-assembly_contigs.fa_assembly.RAST.CDS.2199_mRNA and bin26_SPAdes_re-assembly_contigs.fa_assembly.RAST.CDS.2998 and bin26_SPAdes_re-assembly_contigs.fa_assembly.RAST.CDS.2245 and bin26_SPAdes_re-assembly_contigs.fa_assembly.RAST.CDS.184_mRNA and bin26_SPAdes_re-assembly_contigs.fa_assembly.RAST.CDS.321 and bin26_SPAdes_re-assembly_contigs.fa_assembly.RAST.CDS.1349_mRNA and bin26_SPAdes_re-assembly_contigs.fa_assembly.RAST.CDS.321_mRNA and bin26_SPAdes_re-assembly_contigs.fa_assembly.RAST.CDS.2245_mRNA and bin26_SPAdes_re-assembly_contigs.fa_assembly.RAST.CDS.2998_mRNA and bin26_SPAdes_re-assembly_contigs.fa_assembly.RAST.CDS.1349 and bin26_SPAdes_re-assembly_contigs.fa_assembly.RAST.CDS.184

78. 9-methyl-trans-dec-2-enoyl-ACP:NAD+ oxidoreductase (A-specific) (rxn05441_c0), EC 1.3.1.0
   NADH + H+ + 9-methyl-trans-dec-2-enoyl-ACP => NAD + 9-methyl-decanoyl-ACP  (cytosol)
   Genes: bin26_SPAdes_re-assembly_contigs.fa_assembly.RAST.CDS.882_mRNA and bin26_SPAdes_re-assembly_contigs.fa_assembly.RAST.CDS.882

79. 4-methyl-trans-pent-2-enoyl-ACP:NAD+ oxidoreductase (A-specific) (rxn05445_c0), EC 1.3.1.0
   NADH + H+ + 4-methyl-trans-pent-2-enoyl-ACP => NAD + 4-methyl-pentanoyl-ACP  (cytosol)
   Genes: bin26_SPAdes_re-assembly_contigs.fa_assembly.RAST.CDS.882_mRNA and bin26_SPAdes_re-assembly_contigs.fa_assembly.RAST.CDS.882

80. 12-methyl-trans-tridec-2-enoyl-ACP:NAD+ oxidoreductase (A-specific) (rxn05449_c0), EC 1.3.1.0
   NADH + H+ + 12-methyl-trans-tridec-2-enoyl-ACP => NAD + 12-methyl-tridecanoyl-ACP  (cytosol)
   Genes: bin26_SPAdes_re-assembly_contigs.fa_assembly.RAST.CDS.882_mRNA and bin26_SPAdes_re-assembly_contigs.fa_assembly.RAST.CDS.882

81. FACOAL170(ISO) (rxn05252_c0), EC 6.2.1.3
   ATP + CoA + fa11 => PPi + AMP + fa11coa  (cytosol)
   Genes: bin26_SPAdes_re-assembly_contigs.fa_assembly.RAST.CDS.2914_mRNA and bin26_SPAdes_re-assembly_contigs.fa_assembly.RAST.CDS.2121_mRNA and bin26_SPAdes_re-assembly_contigs.fa_assembly.RAST.CDS.2121 and bin26_SPAdes_re-assembly_contigs.fa_assembly.RAST.CDS.2515 and bin26_SPAdes_re-assembly_contigs.fa_assembly.RAST.CDS.390_mRNA and bin26_SPAdes_re-assembly_contigs.fa_assembly.RAST.CDS.1338 and bin26_SPAdes_re-assembly_contigs.fa_assembly.RAST.CDS.2300_mRNA and bin26_SPAdes_re-assembly_contigs.fa_assembly.RAST.CDS.2489_mRNA and bin26_SPAdes_re-assembly_contigs.fa_assembly.RAST.CDS.1338_mRNA and bin26_SPAdes_re-assembly_contigs.fa_assembly.RAST.CDS.1075_mRNA and bin26_SPAdes_re-assembly_contigs.fa_assembly.RAST.CDS.1075 and bin26_SPAdes_re-assembly_contigs.fa_assembly.RAST.CDS.2489 and bin26_SPAdes_re-assembly_contigs.fa_assembly.RAST.CDS.1459_mRNA and bin26_SPAdes_re-assembly_contigs.fa_assembly.RAST.CDS.2300 and bin26_SPAdes_re-assembly_contigs.fa_assembly.RAST.CDS.1459 and bin26_SPAdes_re-assembly_contigs.fa_assembly.RAST.CDS.2071_mRNA and bin26_SPAdes_re-assembly_contigs.fa_assembly.RAST.CDS.2071 and bin26_SPAdes_re-assembly_contigs.fa_assembly.RAST.CDS.390 and bin26_SPAdes_re-assembly_contigs.fa_assembly.RAST.CDS.2914 and bin26_SPAdes_re-assembly_contigs.fa_assembly.RAST.CDS.2515_mRNA

82. 4-methyl-3-hydroxy-hexanoyl-ACP hydro-lyase (rxn05361_c0), EC 4.2.1.0
   4-methyl-3-hydroxy-hexanoyl-ACP <=> H2O + 4-methyl-trans-hex-2-enoyl-ACP  (cytosol)
   Genes: bin26_SPAdes_re-assembly_contigs.fa_assembly.RAST.CDS.3102_mRNA and bin26_SPAdes_re-assembly_contigs.fa_assembly.RAST.CDS.3102

83. 4-methyl-trans-hex-2-enoyl-ACP:NAD+ oxidoreductase (A-specific) (rxn05433_c0), EC 1.3.1.0
   NADH + H+ + 4-methyl-trans-hex-2-enoyl-ACP => NAD + 4-methyl-hexanoyl-ACP  (cytosol)
   Genes: bin26_SPAdes_re-assembly_contigs.fa_assembly.RAST.CDS.882_mRNA and bin26_SPAdes_re-assembly_contigs.fa_assembly.RAST.CDS.882

84. stearoyl-lipoteichoic acid synthesis (n=24), linked, N-acetylglucosamine substituted (rxn10309_c0), EC 2.7.8.-
   24 UDP-N-acetylglucosamine + Stearoyllipoteichoic acid (n=24), linked, unsubstituted <=> 24 UDP + Stearoyllipoteichoic acid (n=24), linked, N-acetyl-D-glucosamine  (cytosol)
   Genes: bin26_SPAdes_re-assembly_contigs.fa_assembly.RAST.CDS.2619 and bin26_SPAdes_re-assembly_contigs.fa_assembly.RAST.CDS.2619_mRNA

85. FACOAL150(ISO) (rxn05249_c0), EC 6.2.1.3
   ATP + CoA + fa3 => PPi + AMP + fa3coa  (cytosol)
   Genes: bin26_SPAdes_re-assembly_contigs.fa_assembly.RAST.CDS.2914_mRNA and bin26_SPAdes_re-assembly_contigs.fa_assembly.RAST.CDS.2121_mRNA and bin26_SPAdes_re-assembly_contigs.fa_assembly.RAST.CDS.2121 and bin26_SPAdes_re-assembly_contigs.fa_assembly.RAST.CDS.2515 and bin26_SPAdes_re-assembly_contigs.fa_assembly.RAST.CDS.390_mRNA and bin26_SPAdes_re-assembly_contigs.fa_assembly.RAST.CDS.1338 and bin26_SPAdes_re-assembly_contigs.fa_assembly.RAST.CDS.2300_mRNA and bin26_SPAdes_re-assembly_contigs.fa_assembly.RAST.CDS.2489_mRNA and bin26_SPAdes_re-assembly_contigs.fa_assembly.RAST.CDS.1338_mRNA and bin26_SPAdes_re-assembly_contigs.fa_assembly.RAST.CDS.1075_mRNA and bin26_SPAdes_re-assembly_contigs.fa_assembly.RAST.CDS.1075 and bin26_SPAdes_re-assembly_contigs.fa_assembly.RAST.CDS.2489 and bin26_SPAdes_re-assembly_contigs.fa_assembly.RAST.CDS.1459_mRNA and bin26_SPAdes_re-assembly_contigs.fa_assembly.RAST.CDS.2300 and bin26_SPAdes_re-assembly_contigs.fa_assembly.RAST.CDS.1459 and bin26_SPAdes_re-assembly_contigs.fa_assembly.RAST.CDS.2071_mRNA and bin26_SPAdes_re-assembly_contigs.fa_assembly.RAST.CDS.2071 and bin26_SPAdes_re-assembly_contigs.fa_assembly.RAST.CDS.390 and bin26_SPAdes_re-assembly_contigs.fa_assembly.RAST.CDS.2914 and bin26_SPAdes_re-assembly_contigs.fa_assembly.RAST.CDS.2515_mRNA

86. isohexadecanoyl-lipoteichoic acid synthesis (n=24), linked, N-acetylglucosamine substituted (rxn10315_c0), EC 2.7.8.-
   24 UDP-N-acetylglucosamine + Isohexadecanoyllipoteichoic acid (n=24), linked, unsubstituted <=> 24 UDP + Isohexadecanoyllipoteichoic acid (n=24), linked, N-acetyl-D-glucosamine  (cytosol)
   Genes: bin26_SPAdes_re-assembly_contigs.fa_assembly.RAST.CDS.2619 and bin26_SPAdes_re-assembly_contigs.fa_assembly.RAST.CDS.2619_mRNA

87. 8-methyl-trans-non-2-enoyl-ACP:NAD+ oxidoreductase (A-specific) (rxn05447_c0), EC 1.3.1.0
   NADH + H+ + 8-methyl-trans-non-2-enoyl-ACP => NAD + 8-methyl-nonanoyl-ACP  (cytosol)
   Genes: bin26_SPAdes_re-assembly_contigs.fa_assembly.RAST.CDS.882_mRNA and bin26_SPAdes_re-assembly_contigs.fa_assembly.RAST.CDS.882

88. 1,4-alpha-glucan-branching enzyme (rxn05740_c0)
   Phosphate + Glycogen <=> Glucose-1-phosphate + glycogen(n-1)  (cytosol)
   Genes: bin26_SPAdes_re-assembly_contigs.fa_assembly.RAST.CDS.2770_mRNA and bin26_SPAdes_re-assembly_contigs.fa_assembly.RAST.CDS.2770

89. mRNA synthesis (rxn05295_c0)
   0.524496 ATP + 0.644609 GTP + 0.400378 CTP + 0.432409 UTP => mRNA + 2.00189 PPi  (cytosol)
   Genes: bin26_SPAdes_re-assembly_contigs.fa_assembly.RAST.CDS.2052_mRNA and bin26_SPAdes_re-assembly_contigs.fa_assembly.RAST.CDS.2661 and bin26_SPAdes_re-assembly_contigs.fa_assembly.RAST.CDS.2685_mRNA and bin26_SPAdes_re-assembly_contigs.fa_assembly.RAST.CDS.2661_mRNA and bin26_SPAdes_re-assembly_contigs.fa_assembly.RAST.CDS.2685 and bin26_SPAdes_re-assembly_contigs.fa_assembly.RAST.CDS.1760 and bin26_SPAdes_re-assembly_contigs.fa_assembly.RAST.CDS.1395_mRNA and bin26_SPAdes_re-assembly_contigs.fa_assembly.RAST.CDS.2868 and bin26_SPAdes_re-assembly_contigs.fa_assembly.RAST.CDS.1395 and bin26_SPAdes_re-assembly_contigs.fa_assembly.RAST.CDS.1760_mRNA and bin26_SPAdes_re-assembly_contigs.fa_assembly.RAST.CDS.2052 and bin26_SPAdes_re-assembly_contigs.fa_assembly.RAST.CDS.2868_mRNA

90. myristoyl-lipoteichoic acid synthesis (n=24), linked, N-acetylglucosamine substituted (rxn10308_c0), EC 2.7.8.-
   24 UDP-N-acetylglucosamine + Myristoyllipoteichoic acid (n=24), linked, unsubstituted <=> 24 UDP + Myristoyllipoteichoic acid (n=24), linked, N-acetyl-D-glucosamine  (cytosol)
   Genes: bin26_SPAdes_re-assembly_contigs.fa_assembly.RAST.CDS.2619 and bin26_SPAdes_re-assembly_contigs.fa_assembly.RAST.CDS.2619_mRNA

91. 2-Methylpropanoyl-CoA:oxygen 2,3-oxidoreductase (rxn01923_c0), EC 1.3.99.2
   O2 + 2 Isobutyryl-CoA => 2 H2O + 2 Methacrylyl-CoA  (cytosol)
   Genes: bin26_SPAdes_re-assembly_contigs.fa_assembly.RAST.CDS.3050

92. isotetradecanoyl-Diacylglycerol kinase (rxn10255_c0), EC 2.7.1.107
   ATP + 1,2-Diisotetradecanoyl-sn-glycerol <=> ADP + 1,2-diisotetradecanoyl-sn-glycerol 3-phosphate  (cytosol)
   Genes: bin26_SPAdes_re-assembly_contigs.fa_assembly.RAST.CDS.663 and bin26_SPAdes_re-assembly_contigs.fa_assembly.RAST.CDS.663_mRNA

93. isotetradecanoyl-phosphatidate cytidylyltransferase (rxn10222_c0), EC 2.7.7.41
   CTP + 1,2-diisotetradecanoyl-sn-glycerol 3-phosphate => PPi + H+ + CDP-1,2-diisotetradecanoylglycerol  (cytosol)
   Genes: bin26_SPAdes_re-assembly_contigs.fa_assembly.RAST.CDS.1576_mRNA and bin26_SPAdes_re-assembly_contigs.fa_assembly.RAST.CDS.1576

94. isotetradecanoyl-CDPdiacylglycerol:sn-glycerol-3-phosphate 3-phosphatidyltransferase (rxn10261_c0), EC 2.7.8.5
   Glycerol-3-phosphate + CDP-1,2-diisotetradecanoylglycerol <=> CMP + Diisotetradecanoylphosphatidylglycerophosphate  (cytosol)
   Genes: bin26_SPAdes_re-assembly_contigs.fa_assembly.RAST.CDS.1298 and bin26_SPAdes_re-assembly_contigs.fa_assembly.RAST.CDS.3343 and bin26_SPAdes_re-assembly_contigs.fa_assembly.RAST.CDS.1298_mRNA and bin26_SPAdes_re-assembly_contigs.fa_assembly.RAST.CDS.3343_mRNA

95. isotetradecanoyl-lipoteichoic acid synthesis (n=24), linked, N-acetylglucosamine substituted (rxn10312_c0), EC 2.7.8.-
   24 UDP-N-acetylglucosamine + Isotetradecanoyllipoteichoic acid (n=24), linked, unsubstituted <=> 24 UDP + Isotetradecanoyllipoteichoic acid (n=24), linked, N-acetyl-D-glucosamine  (cytosol)
   Genes: bin26_SPAdes_re-assembly_contigs.fa_assembly.RAST.CDS.2619 and bin26_SPAdes_re-assembly_contigs.fa_assembly.RAST.CDS.2619_mRNA

96. trans,trans,cis-geranylgeranyl-diphosphate:isopentenyl-diphosphategeranylgeranylcistransferase (rxn14061_c0), EC 2.5.1.-, 2.5.1.31
   Isopentenyldiphosphate + trans,trans,cis-Geranylgeranyl diphosphate => PPi + H+ + ditrans,dicis-Pentaprenyl diphosphate  (cytosol)
   Genes: bin26_SPAdes_re-assembly_contigs.fa_assembly.RAST.CDS.2643 and bin26_SPAdes_re-assembly_contigs.fa_assembly.RAST.CDS.2643_mRNA

97. ditrans,dicis-pentaprenyl-diphosphate:isopentenyl-diphosphatepentaprenylcistransferase (rxn14333_c0), EC 2.5.1.-, 2.5.1.31
   Isopentenyldiphosphate + ditrans,dicis-Pentaprenyl diphosphate => PPi + H+ + ditrans,tricis-Hexaprenyl diphosphate  (cytosol)
   Genes: bin26_SPAdes_re-assembly_contigs.fa_assembly.RAST.CDS.2643 and bin26_SPAdes_re-assembly_contigs.fa_assembly.RAST.CDS.2643_mRNA

98. ditrans,tricis-hexaprenyl-diphosphate:isopentenyl-diphosphatehexaprenylcistransferase (rxn14334_c0), EC 2.5.1.-, 2.5.1.31
   Isopentenyldiphosphate + ditrans,tricis-Hexaprenyl diphosphate => PPi + H+ + ditrans,tetracis-Heptaprenyl diphosphate  (cytosol)
   Genes: bin26_SPAdes_re-assembly_contigs.fa_assembly.RAST.CDS.2643 and bin26_SPAdes_re-assembly_contigs.fa_assembly.RAST.CDS.2643_mRNA

99. ditrans,tetracis-heptaprenyl-diphosphate:isopentenyl-diphosphateheptaprenylcistransferase (rxn14040_c0), EC 2.5.1.-, 2.5.1.31
   Isopentenyldiphosphate + ditrans,tetracis-Heptaprenyl diphosphate => PPi + H+ + ditrans,pentacis-Octaprenyl diphosphate  (cytosol)
   Genes: bin26_SPAdes_re-assembly_contigs.fa_assembly.RAST.CDS.2643 and bin26_SPAdes_re-assembly_contigs.fa_assembly.RAST.CDS.2643_mRNA

100. ditrans,pentacis-octaprenyl-diphosphate:isopentenyl-diphosphateoctaprenylcistransferase (rxn14011_c0), EC 2.5.1.-, 2.5.1.31
   Isopentenyldiphosphate + ditrans,pentacis-Octaprenyl diphosphate => PPi + H+ + ditrans,hexacis-Nonaprenyl diphosphate  (cytosol)
   Genes: bin26_SPAdes_re-assembly_contigs.fa_assembly.RAST.CDS.2643 and bin26_SPAdes_re-assembly_contigs.fa_assembly.RAST.CDS.2643_mRNA

101. ditrans,hexacis-nonaprenyl-diphosphate:isopentenyl-diphosphatenonaprenylcistransferase (rxn13957_c0), EC 2.5.1.-, 2.5.1.31
   Isopentenyldiphosphate + ditrans,hexacis-Nonaprenyl diphosphate => PPi + H+ + all trans Decaprenyl diphosphate  (cytosol)
   Genes: bin26_SPAdes_re-assembly_contigs.fa_assembly.RAST.CDS.2643 and bin26_SPAdes_re-assembly_contigs.fa_assembly.RAST.CDS.2643_mRNA

102. di-trans,poly-cis-decaprenyl-diphosphate:isopentenyl-diphosphate undecaprenylcistransferase (rxn05030_c0), EC 2.5.1.-, 2.5.1.31
   Isopentenyldiphosphate + all trans Decaprenyl diphosphate => PPi + H+ + Bactoprenyl diphosphate  (cytosol)
   Genes: bin26_SPAdes_re-assembly_contigs.fa_assembly.RAST.CDS.2643 and bin26_SPAdes_re-assembly_contigs.fa_assembly.RAST.CDS.2643_mRNA

103. rxn04132 (rxn04132_c0)
   H2O + 5-Hydroxyisourate => CO2 + H+ + (R)-Allantoin  (cytosol)

104. rxn04133 (rxn04133_c0)
   H2O + 5-Hydroxyisourate => CO2 + H+ + Allantoin  (cytosol)

105. RXN-13329 (rxn23589_c0)
   NH3 + Glyoxalate => H2O + Iminoglycine  (cytosol)

106. rxn12008 (rxn12008_c0), EC 2.5.1.-
   Isopentenyldiphosphate + all-trans-Heptaprenyl diphosphate => Farnesylfarnesylgeraniol + PPi + H+  (cytosol)

107. stearoyl-cardiolipin synthase (rxn10336_c0)
   2 Phosphatidylglycerol dioctadecanoyl => Glycerol + Stearoylcardiolipin (B. subtilis)  (cytosol)

108. 3-(indol-3-yl)pyruvate:ferredoxin oxidoreductase (decarboxylating,CoA-indole-acetylating) (rxn07193_c0), EC 1.2.7.8
   CoA + Indolepyruvate + Oxidizedferredoxin <=> CO2 + S-2-(Indol-3-yl)acetyl-CoA + Reducedferredoxin  (cytosol)
   Genes: bin26_SPAdes_re-assembly_contigs.fa_assembly.RAST.CDS.1668 and bin26_SPAdes_re-assembly_contigs.fa_assembly.RAST.CDS.1669_mRNA and bin26_SPAdes_re-assembly_contigs.fa_assembly.RAST.CDS.3086 and bin26_SPAdes_re-assembly_contigs.fa_assembly.RAST.CDS.1564_mRNA and bin26_SPAdes_re-assembly_contigs.fa_assembly.RAST.CDS.3086_mRNA and bin26_SPAdes_re-assembly_contigs.fa_assembly.RAST.CDS.3087 and bin26_SPAdes_re-assembly_contigs.fa_assembly.RAST.CDS.1669 and bin26_SPAdes_re-assembly_contigs.fa_assembly.RAST.CDS.1685_mRNA and bin26_SPAdes_re-assembly_contigs.fa_assembly.RAST.CDS.1668_mRNA and bin26_SPAdes_re-assembly_contigs.fa_assembly.RAST.CDS.3087_mRNA and bin26_SPAdes_re-assembly_contigs.fa_assembly.RAST.CDS.1685 and bin26_SPAdes_re-assembly_contigs.fa_assembly.RAST.CDS.1564

109. hydrogen:ferredoxin oxidoreductase (rxn05759_c0), EC 1.12.7.2, 1.12.99.-
   2 H+ + 2 Reducedferredoxin <=> 2 Oxidizedferredoxin + H2  (cytosol)
   Genes: bin26_SPAdes_re-assembly_contigs.fa_assembly.RAST.CDS.2716 and bin26_SPAdes_re-assembly_contigs.fa_assembly.RAST.CDS.2716_mRNA

110. sul00002_c (sul00002_c0)
   6 H+ [cytosol] + Reducedferredoxin [cytosol] + 2 APS [cytosol] + 2 Cytochrome c2+ [cytosol] <=> 2 Sulfite [cytosol] + Oxidizedferredoxin [cytosol] + 2 H+ [extracellular space] + 2 AMP [cytosol] + 2 Cytochrome c3+ [cytosol]
   Genes: bin26_SPAdes_re-assembly_contigs.fa_assembly.RAST.CDS.2888_mRNA and bin26_SPAdes_re-assembly_contigs.fa_assembly.RAST.CDS.2888